Thermotoga maritima MSB8 SEED model (ModelSEED/ProjectNotebooks), a genome-scale metabolic model of Thermotoga maritima MSB8: subsystems with one or two reactions

Inositol catabolism
1. myo-Inositol 4-phosphate phosphahydrolase (rxn00882), EC 3.1.3.25
   H2O + Inositol 4-phosphate => Phosphate + H+ + L-Inositol  (cytosol)
   Genes: peg.1400
2. 1D-myo-Inositol 3-phosphate phosphahydrolase (rxn00883), EC 3.1.3.25
   H2O + Inositol 3-phosphate => Phosphate + H+ + L-Inositol  (cytosol)
   Genes: peg.1400

Coenzyme B12 biosynthesis
1. ATP:cobinamide Cobeta-adenosyltransferase (rxn05029), EC 2.5.1.17
   ATP + Cobinamide <=> Triphosphate + Adenosyl cobinamide  (cytosol)
   Genes: peg.1449
2. cob(I)alamin adenosyltransferase (rxn08194), EC 2.5.1.17
   ATP + Cbl <=> Calomide + Triphosphate  (cytosol)
   Genes: peg.1449

Threonine degradation
1. L-Threonine acetaldehyde-lyase (rxn00541), EC 4.1.2.5
   L-Threonine <=> Glycine + Acetaldehyde  (cytosol)
   Genes: peg.1726
2. L-Threonine:NAD+ oxidoreductase (rxn01068), EC 1.1.1.103
   NAD + L-Threonine <=> NADH + H+ + L-2-Amino-acetoacetate  (cytosol)
   Genes: peg.406

Ribitol, Xylitol, Arabitol, Mannitol and Sorbitol utilization
1. ATP:D-xylulose 5-phosphotransferase (rxn01199), EC 2.7.1.17
   ATP + D-Lyxulose <=> ADP + D-Xylulose5-phosphate  (cytosol)
   Genes: peg.116

Cobalamin synthesis
1. ATP:cob(I)yrinic acid-a,c-diamide Cobeta-adenosyltransferase (rxn03535), EC 2.5.1.17
   ATP + Cob(I)yrinate diamide <=> Triphosphate + Adenosyl cobyrinate diamide  (cytosol)
   Genes: peg.1449

Acetyl-CoA fermentation to Butyrate
1. Butanoyl-CoA:orthophosphate butanoyltransferase (rxn00871), EC 2.3.1.19
   Phosphate + H+ + Butyryl-CoA <=> CoA + Butanoylphosphate  (cytosol)
   Genes: peg.1737
2. ATP:butyrate 1-phosphotransferase (rxn01236), EC 2.7.2.7
   ATP + H+ + Butyrate <=> ADP + Butanoylphosphate  (cytosol)
   Genes: peg.1736 and peg.1738

CMP-N-acetylneuraminate Biosynthesis
1. UDP-N-acetyl-D-glucosamine 2-epimerase (rxn00292), EC 5.1.3.14
   H2O + UDP-N-acetylglucosamine <=> UDP + N-Acetyl-D-mannosamine  (cytosol)
   Genes: (peg.1024) or (peg.604)

Teichoic and lipoteichoic acids biosynthesis
1. Undecaprenyl-diphosphate phosphohydrolase (rxn03901), EC 3.6.1.27
   H2O + Bactoprenyl diphosphate => Phosphate + H+ + Undecaprenylphosphate  (cytosol)
   Genes: peg.885

Alanine biosynthesis
1. L-Valine:2-oxoglutarate aminotransferase (rxn00903), EC 2.6.1.6
   2-Oxoglutarate + L-Valine <=> L-Glutamate + 3-Methyl-2-oxobutanoate  (cytosol)
   Genes: peg.824

Isoleucine degradation
1. L-Isoleucine:2-oxoglutarate aminotransferase (rxn01575), EC 2.6.1.42
   2-Oxoglutarate + L-Isoleucine <=> L-Glutamate + 3MOP  (cytosol)
   Genes: peg.824

Methicillin resistance in Staphylococci
1. UDP-N-acetylmuramoyl-L-alanyl-D-glutamate:meso-2,6- (rxn02011), EC 6.3.2.13
   ATP + meso-2,6-Diaminopimelate + UDP-N-acetylmuramoyl-L-alanyl-D-glutamate => ADP + Phosphate + H+ + UDP-N-acetylmuramoyl-L-alanyl-D-gamma-glutamyl-meso-2-6-diaminopimelate  (cytosol)
   Genes: peg.235

D-ribose utilization
1. ATP:D-ribose 5-phosphotransferase (rxn00772), EC 2.7.1.15
   ATP + D-Ribose <=> ADP + ribose-5-phosphate  (cytosol)
   Genes: peg.952
2. D-Ribose-5-phosphate ketol-isomerase (rxn00777), EC 5.3.1.6
   ribose-5-phosphate <=> D-Ribulose5-phosphate  (cytosol)
   Genes: peg.1070

Xylose utilization
1. D-Xylose ketol-isomerase (rxn01044), EC 5.3.1.5
   Xylose <=> D-Lyxulose  (cytosol)
   Genes: peg.1651

Carotenoids
1. Dimethylallyl-diphosphate:isopentenyl-diphosphate (rxn01213), EC 2.5.1.1
   Isopentenyldiphosphate + DMAPP => PPi + Geranyldiphosphate  (cytosol)
   Genes: peg.1519
2. Geranyl-diphosphate:isopentenyl-diphosphate geranyltrans-transferase (rxn01466), EC 2.5.1.1
   Isopentenyldiphosphate + Geranyldiphosphate => PPi + Farnesyldiphosphate  (cytosol)
   Genes: peg.1519

Butanol Biosynthesis
1. rxn02527, EC 1.1.1.-
   NADH + H+ + Butanal <=> NAD + n-Butanol  (cytosol)
   Genes: peg.813

Pyridoxin (Vitamin B6) Biosynthesis
1. D-erythrose 4-phosphate:NAD+ oxidoreductase (rxn01331), EC 1.2.1.72
   H2O + NAD + D-Erythrose4-phosphate <=> NADH + 2 H+ + 4-Phosphoerythronate  (cytosol)
   Genes: peg.681
2. rxn05144
   L-Glutamine + Glyceraldehyde3-phosphate + D-Ribulose5-phosphate => 3 H2O + Phosphate + Pyridoxal phosphate + L-Glutamate + 2 H+  (cytosol)
   Genes: peg.466 and peg.467

Lysine degradation
1. L-Lysine 2,3-aminomutase (rxn00321), EC 5.4.3.2
   L-Lysine <=> L-beta-Lysine  (cytosol)
   Genes: peg.121

D-Tagatose and Galactitol Utilization
1. ATP:D-tagatose-6-phosphate 1-phosphotransferase (rxn02314), EC 2.7.1.11
   ATP + D-Tagatose 6-phosphate <=> ADP + D-Tagatose 1,6-biphosphate  (cytosol)
   Genes: (peg.208) or (peg.821)

Glycolate, glyoxylate interconversions
1. D-Glycerate:NADP+ 2-oxidoreductase (rxn01011), EC 1.1.1.26
   NAD + Glycerate <=> NADH + H+ + Hydroxypyruvate  (cytosol)
   Genes: peg.1386
2. D-Glycerate:NADP+ 2-oxidoreductase (rxn01013), EC 1.1.1.79
   NADP + Glycerate <=> NADPH + H+ + Hydroxypyruvate  (cytosol)
   Genes: peg.1386

Fructose utilization
1. ATP:D-fructose-1-phosphate 6-phosphotransferase (rxn01492), EC 2.7.1.56
   ATP + D-fructose-1-phosphate <=> ADP + D-fructose-1,6-bisphosphate  (cytosol)
   Genes: peg.821

Mannose Metabolism
1. D-Mannose-6-phosphate ketol-isomerase (rxn00559), EC 5.3.1.8
   D-mannose-6-phosphate <=> D-fructose-6-phosphate  (cytosol)
   Genes: peg.729
2. D-Mannose 6-phosphate 1,6-phosphomutase (rxn01329), EC 5.4.2.8
   D-mannose-6-phosphate <=> D-Mannose1-phosphate  (cytosol)
   Genes: peg.762

Serine Biosynthesis
1. 3-Phospho-D-glycerate:NAD+ 2-oxidoreductase (rxn01101), EC 1.1.1.95
   NAD + 3-Phosphoglycerate <=> NADH + H+ + 3-Phosphonooxypyruvate  (cytosol)
   Genes: peg.322

Histidine Degradation
1. 5-Formiminotetrahydrofolate:L-glutamate N-formiminotransferase (rxn01641), EC 2.1.2.5
   L-Glutamate + 5-Formiminotetrahydrofolate <=> Tetrahydrofolate + N-Formimino-L-glutamate  (cytosol)
   Genes: peg.836

Threonine anaerobic catabolism gene cluster
1. ATP:acetate phosphotransferase (rxn00985), EC 2.7.2.1
   ATP + H+ + Propionate <=> ADP + Propionyl phosphate  (cytosol)
   Genes: peg.271

N-linked Glycosylation in Bacteria
1. UDPglucose 4-epimerase (rxn00214), EC 5.1.3.2
   UDP-glucose <=> UDP-galactose  (cytosol)
   Genes: peg.503

One-carbon metabolism by tetrahydropterines
1. 5-Formiminotetrahydrofolate ammonia-lyase (cyclizing) (rxn01654), EC 4.3.1.4
   2 H+ + 5-Formiminotetrahydrofolate <=> NH3 + 5-10-Methenyltetrahydrofolate  (cytosol)
   Genes: peg.1544

Maltose and Maltodextrin Utilization
1. alpha-D-Glucoside glucohydrolase (rxn00022), EC 3.2.1.20
   H2O + Maltose <=> 2 D-Glucose  (cytosol)
   Genes: (peg.1058) or (peg.1815) or (peg.1820) or (peg.428) or (peg.745)

Di-Inositol-Phosphate biosynthesis
1. myo-Inositol 1-phosphate phosphahydrolase (rxn00881), EC 3.1.3.25
   H2O + Inositol 1-phosphate => Phosphate + H+ + L-Inositol  (cytosol)
   Genes: peg.1400
2. 1L-myo-Inositol-1-phosphate lyase (isomerizing) (rxn00609), EC 5.5.1.4
   Inositol 1-phosphate <=> D-glucose-6-phosphate  (cytosol)
   Genes: peg.1403

Fructooligosaccharides(FOS) and Raffinose Utilization
1. alpha-D-Glucoside glucohydrolase (rxn00817), EC 3.2.1.20
   H2O + Melibiose <=> D-Glucose + Galactose  (cytosol)
   Genes: peg.1181

Leucine Degradation and HMG-CoA Metabolism
1. L-Leucine:2-oxoglutarate aminotransferase (rxn00806), EC 2.6.1.6
   2-Oxoglutarate + L-Leucine <=> L-Glutamate + 4MOP  (cytosol)
   Genes: peg.824

Phenylalanine synthesis
1. Prephenate hydro-lyase (decarboxylating) (rxn01000), EC 4.2.1.51
   H+ + Prephenate => H2O + CO2 + Phenylpyruvate  (cytosol)
   Genes: peg.1907

D-galactarate, D-glucarate and D-glycerate catabolism
1. ATP:(R)-glycerate 3-phosphotransferase (rxn01102), EC 2.7.1.31
   ATP + Glycerate <=> ADP + 3-Phosphoglycerate  (cytosol)
   Genes: peg.1569

D-gluconate and ketogluconates metabolism
1. ATP:D-Gluconate 6-phosphotransferase (rxn01275), EC 2.7.1.12
   ATP + GLCN <=> ADP + 6-Phospho-D-gluconate  (cytosol)
   Genes: peg.437

Pyruvate metabolism II: acetyl-CoA, acetogenesis from pyruvate
1. Acetyl phosphate phosphohydrolase (rxn00227), EC 3.6.1.7
   H2O + Acetylphosphate => Phosphate + Acetate + 2 H+  (cytosol)
   Genes: peg.1548

Fermentations: Lactate
1. (S)-Lactate:NAD+ oxidoreductase (rxn00499), EC 1.1.1.27
   NAD + L-Lactate <=> NADH + Pyruvate + H+  (cytosol)
   Genes: peg.1847

Menaquinone and Phylloquinone Biosynthesis
1. rxn04673, EC 2.5.1.-
   1-4-Dihydroxy-2-naphthoate + Phytyl diphosphate => CO2 + PPi + H+ + Demethylphylloquinone  (cytosol)
   Genes: peg.1512
2. rxn04674, EC 2.1.1.-
   S-Adenosyl-L-methionine + Demethylphylloquinone => S-Adenosyl-homocysteine + H+ + Vitamin K1  (cytosol)
   Genes: (peg.314) or (peg.746)

Glycerolipid and Glycerophospholipid Metabolism in Bacteria
1. Glycerol:NAD+ oxidoreductase (rxn00763), EC 1.1.1.1
   NAD + Glycerol <=> NADH + H+ + D-Glyceraldehyde  (cytosol)
   Genes: peg.111

Ubiquinone Biosynthesis
1. rxn03397, EC 2.1.1.-
   S-Adenosyl-L-methionine + 2-Octaprenyl-6-methoxy-1,4-benzoquinone => S-Adenosyl-homocysteine + H+ + 2-Octaprenyl-3-methyl-6-methoxy-1,4-benzoquinone  (cytosol)
   Genes: (peg.314) or (peg.746)

L-ascorbate utilization (and related gene clusters)
1. L-ribulose-5-phosphate 4-epimerase (rxn04082), EC 5.1.3.4
   L-ribulose-5-phosphate <=> D-Xylulose5-phosphate  (cytosol)
   Genes: peg.279

Propionyl-CoA to Succinyl-CoA Module
1. (S)-2-Methyl-3-oxopropanoyl-CoA carboxy-lyase (rxn00672), EC 4.1.1.41
   H+ + (S)-2-Methyl-3-oxopropanoyl-CoA_C25H36N7O19P3S => CO2 + Propionyl-CoA  (cytosol)
   Genes: peg.872

Hexitol degradation
1. ATP:D-fructose-6-phosphate 1-phosphotransferase (rxn00545), EC 2.7.1.11
   ATP + D-fructose-6-phosphate <=> ADP + D-fructose-1,6-bisphosphate  (cytosol)
   Genes: peg.208

Calvin-Benson cycle
1. Sedoheptulose 1,7-bisphosphate D-glyceraldehyde-3-phosphate-lyase (rxn01334), EC 4.1.2.13
   Sedoheptulose 1,7-bisphosphate <=> Glycerone-phosphate + D-Erythrose4-phosphate  (cytosol)
   Genes: peg.270

Propanediol utilization
1. acetyl-CoA:phosphate acetyltransferase (rxn00670), EC 2.3.1.8
   Phosphate + H+ + Propionyl-CoA <=> CoA + Propionyl phosphate  (cytosol)
   Genes: peg.1120

Catechol branch of beta-ketoadipate pathway
1. 2,5-Dihydro-5-oxofuran-2-acetate lyase (decyclizing) (rxn02782), EC 5.5.1.1
   Muconolactone <=> H+ + cis,cis-Muconate  (cytosol)
   Genes: peg.6

Pyruvate:ferredoxin oxidoreductase
1. rxn05938, EC 1.2.7.1
   CO2 + Acetyl-CoA + H+ + Reducedferredoxin <=> CoA + Pyruvate + Oxidizedferredoxin  (cytosol)
   Genes: peg.15 and peg.16 and peg.17 and peg.18

Lipid A-Ara4N pathway ( Polymyxin resistance )
1. UDPglucose:NAD+ oxidoreductase (rxn00211), EC 1.1.1.22
   H2O + 2 NAD + UDP-glucose <=> 2 NADH + 3 H+ + UDPglucuronate  (cytosol)
   Genes: peg.577

tRNA processing
1. Uracil hydro-lyase (adding D-ribose 5-phosphate) (rxn00776), EC 4.2.1.70
   Uracil + ribose-5-phosphate <=> H2O + Pseudouridine 5'-phosphate  (cytosol)
   Genes: (peg.1558 and peg.849) or (peg.261 and peg.456 and peg.932)

L-Arabinose utilization
1. L-Arabinose ketol-isomerase (rxn01292), EC 5.3.1.4
   L-Arabinose <=> L-Ribulose  (cytosol)
   Genes: peg.273

Glu-tRNA(Gln) transamidation
1. L-Glutamate:tRNA(Glu) ligase (AMP-forming) (rxn06937), EC 6.1.1.17
   ATP + L-Glutamate + H+ + tRNA-Glu => PPi + AMP + L-Glutamyl-tRNA-Glu  (cytosol)
   Genes: (peg.1336) or (peg.1855)

Glyoxylate bypass
1. 4-Hydroxy-2-oxoglutarate glyoxylate-lyase (rxn00328), EC 4.1.3.16
   4-Hydroxy-2-oxoglutarate <=> Pyruvate + Glyoxalate  (cytosol)
   Genes: peg.66

Entner-Doudoroff Pathway
1. 6-Phospho-D-glucono-1,5-lactone lactonohydrolase (rxn01476), EC 3.1.1.31
   H2O + 6-phospho-D-glucono-1-5-lactone <=> H+ + 6-Phospho-D-gluconate  (cytosol)
   Genes: peg.1144

Methionine Salvage
1. 5-Methylthio-5-deoxy-D-ribose-1-phosphate ketol-isomerase (rxn03057), EC 5.3.1.23
   methylthioribose-1-phosphate <=> methylthioribulose-1-phosphate  (cytosol)
   Genes: peg.903

Chorismate Synthesis
1. Chorismate pyruvatemutase (rxn01256), EC 5.4.99.5
   Chorismate => Prephenate  (cytosol)
   Genes: peg.1907 and peg.338

Methylglyoxal Metabolism
1. Glycerone-phosphate phospho-lyase (rxn00748), EC 4.2.3.3
   Glycerone-phosphate => Phosphate + H+ + 2-Oxopropanal  (cytosol)
   Genes: peg.1174

Biotin biosynthesis
1. Biotin:CoA ligase (AMP-forming) (rxn00792), EC 6.2.1.11
   PPi + Biotinyl-5-AMP => ATP + H+ + BIOT  (cytosol)
   Genes: peg.223